1598.1606 (emmamglass/ProbioticsAndWomensHealth), a genome-scale metabolic model of Limosilactobacillus reuteri: subsystems with one or two reactions
The model file names no subsystems; reactions are grouped by the subsystem or pathway that their identifiers have in BiGG, VMH, KEGG or MetaCyc, so a group may be only a fragment of its pathway.
Gene identifiers with a prefix, such as reh:H16_B1699, appear to be sequence matches in KEGG and can belong to other species.

Metabolism of xenobiotics by cytochrome P450
1. Trichloroethanol:NAD+ oxidoreductase, EC 1.1.1.1
   Chloral hydrate + NADH + H+ <-> Trichloroethanol + H2O + NAD  (cytosol)
   Genes: reh:H16_B1699 or lrt:LRI_0478 or lre:Lreu_1589 or btk:BT9727_3273 or spei:EHW89_08225 or lrt:LRI_0429

Chloroalkane and chloroalkene degradation
1. cis-3-Chloro-2-propene-1-ol:NAD+ oxidoreductase, EC 1.1.1.1
   cis-3-Chloro-2-propene-1-ol + NAD <-> cis-3-Chloroallyl aldehyde + NADH + H+  (cytosol)
   Genes: reh:H16_B1699 or lrt:LRI_0478 or lre:Lreu_1589 or btk:BT9727_3273 or lru:HMPREF0538_21527 or spei:EHW89_08225 or lrt:LRI_0429 or lros:LROSL1_0329
2. Reduced Ferredoxin:Acetylene Oxidoreductase (Atp-Hydrolysing), EC 1.18.6.1
   Ethyne + H2O + ATP + H+ + Reducedferredoxin <-> Ethylene + ADP + Phosphate + Oxidizedferredoxin  (cytosol)
   Genes: mana:MAMMFC1_00269

Naphthalene degradation
1. Alcohol:Nad+ Oxidoreductase, EC 1.1.1.1
   (2-Naphthyl)methanol + NAD <-> 2-Naphthaldehyde + NADH + H+  (cytosol)
   Genes: reh:H16_B1699 or lrt:LRI_0478 or lre:Lreu_1589 or btk:BT9727_3273 or lru:HMPREF0538_21527 or spei:EHW89_08225 or lrt:LRI_0429 or lros:LROSL1_0329
2. 1-Hydroxymethylnaphthalene:Nad+ Oxidoreductase, EC 1.1.1.1
   1-Naphthalenemethanol + NAD <-> 1-Naphthaldehyde + NADH + H+  (cytosol)
   Genes: reh:H16_B1699 or lrt:LRI_0478 or lre:Lreu_1589 or btk:BT9727_3273 or lru:HMPREF0538_21527 or spei:EHW89_08225 or lrt:LRI_0429 or lros:LROSL1_0329

Retinol metabolism
1. Retinol Dehydrogenase, EC 1.1.1.1, 1.1.1.105
   Retinol + NAD <-> Retinal + NADH + H+  (cytosol)
   Genes: reh:H16_B1699 or lrt:LRI_0478 or lre:Lreu_1589 or btk:BT9727_3273 or spei:EHW89_08225 or lrt:LRI_0429

molybdenum cofactor biosynthesis
1. ATP:molybdopterin adenylyltransferase, EC 2.7.7.75
   Molybdopterin + ATP <-> 5'-O-{[({[(5aR,8R,9aR)-2-amino-4-oxo-6-sulfanyl-7-sulfido-3,5,5a,8,9a,10-hexahydro-4H-pyrano[3,2-g]pteridin-8-yl]methoxy}phosphinato)oxy]phosphinato}adenosine + PPi  (cytosol)
   Genes: lrf:LAR_0941
2. Adenylyl-Molybdopterin:Molybdate Molybdate Transferase (Amp-Forming), EC 2.10.1.1
   Molybdate + 5'-O-{[({[(5aR,8R,9aR)-2-amino-4-oxo-6-sulfanyl-7-sulfido-3,5,5a,8,9a,10-hexahydro-4H-pyrano[3,2-g]pteridin-8-yl]methoxy}phosphinato)oxy]phosphinato}adenosine + H+ <-> Mo-molybdopterin + H2O + AMP  (cytosol)
   Genes: iva:Isova_2221 or aai:AARI_04680 or sse:Ssed_0120 or lrr:N134_05445

Styrene degradation
1. Acrylamidase, EC 3.5.1.4
   Acrylamide + H2O -> Acrylate + NH3  (cytosol)
   Genes: lre:Lreu_0866 or lagg:B0E33_10030 or vei:Veis_0353
2. rxn03704, EC 1.13.11.2
   3-Vinylcatechol + O2 -> 2-Hydroxy-6-oxoocta-2,4,7-trienoate + H+  (cytosol)
   Genes: mmai:sS8_2508

Fluorobenzoate degradation
1. 5-fluoromuconolactone lactonohydrolase, EC 3.1.1.45
   5-Fluoromuconolactone + H2O <-> F- + 2 H+ + Maleylacetate  (cytosol)
   Genes: llu:AKJ09_01258 or lgl:AO203_08880 or dpg:DESPIGER_0862
2. 4-fluoromuconolactone lactonohydrolase, EC 3.1.1.45
   4-Fluoromuconolactone + H2O <-> 2 H+ + F- + Maleylacetate  (cytosol)
   Genes: llu:AKJ09_01258 or lgl:AO203_08880 or dpg:DESPIGER_0862

glycerol degradation V
1. Phosphoenolpyruvate:glycerone phosphotransferase, EC 2.7.1.121
   Glycerone + Phosphoenolpyruvate -> Pyruvate + Glycerone-phosphate  (cytosol)
   Genes: rjg:CCGE525_31900 or amyc:CU254_31160

superpathway of seleno-compound metabolism
1. O3-Acetyl-L-serine acetate-lyase (adding hydrogen sulfide), EC 2.5.1.47
   Selenide + O-Acetyl-L-serine <-> Selenocysteine + Acetate  (cytosol)
   Genes: pfla:Pflav_073950 or lrr:N134_09490 or lrt:LRI_0408

C5-Branched dibasic acid metabolism
1. Succinyl-CoA:citramalate CoA-transferase, EC 2.8.3.7
   S-Citramalate + Succinyl-CoA <-> Succinate + L-Citramalyl-CoA  (cytosol)
   Genes: bri:FDF13_04885
2. Succinyl-CoA:citramalate CoA-transferase, EC 2.8.3.20, 2.8.3.7
   Itaconate + Succinyl-CoA <-> Itaconyl-CoA + Succinate  (cytosol)
   Genes: bri:FDF13_04885

lactose degradation II
1. 3-Ketolactose Hydrolase, EC 3.2.1.23
   3-Ketolactose + H2O <-> beta-D-Glucose + 3-Keto-beta-D-galactose  (cytosol)
   Genes: lrt:LRI_1651 or lre:Lreu_0289 or lrs:PX52LOC_03356

Sphingolipid metabolism
1. R06099, EC 3.2.1.23
   LacCer + H2O <-> alpha-D-Galactose + Glucocerebroside  (cytosol)
   Genes: lrt:LRI_1651 or lre:Lreu_0289 or lrs:PX52LOC_03356
2. Digalactosylceramide galactohydrolase, EC 3.2.1.22
   Digalactosylceramide + H2O <-> Cerebroside + beta D-Galactose  (cytosol)
   Genes: lfe:LAF_1777 or lre:Lreu_0910

Butirosin and neomycin biosynthesis
1. FMNH2:NAD+ oxidoreductase, EC 1.5.1.-, 1.5.1.29, 1.5.1.39
   FMNH2 + NAD <-> FMN + NADH + H+  (cytosol)
   Genes: lje:BUE77_07795 or ag:BAE07058 or lamy:B1745_06620
2. FMN reductase, EC 1.5.1.-, 1.5.1.29, 1.5.1.38
   NADPH + FMN + H+ <-> NADP + FMNH2  (cytosol)
   Genes: lru:HMPREF0538_20697 or ag:BAE07058

Biosynthesis of unsaturated fatty acids
1. rxn07573, EC 1.1.1.-
   3-Oxostearoyl-CoA + NADPH + H+ <-> 3-Hydroxystearoyl-CoA + NADP  (cytosol)
   Genes: dwd:DSCW_59070 or lsl:LSL_0148 or dwd:DSCW_59060 or lrt:LRI_0981

Lipoic acid metabolism
1. ATP:lipoate adenylyltransferase, EC 2.7.7.63
   (R)-Lipoic acid + ATP -> PPi + Lipoyl-AMP  (cytosol)
   Genes: lre:Lreu_1677
2. rxn07585, EC 2.7.7.63
   Lipoyl-AMP + Apoprotein <-> Protein N6-(lipoyl)lysine + AMP + 2 H+  (cytosol)
   Genes: lre:Lreu_1677

Cyanoamino acid metabolism
1. (R)-Prunasin beta-D-glucohydrolase, EC 3.2.1.118
   H2O + (R)-Prunasin <-> Mandelonitrile + ALPHA-D-GLUCOSE  (cytosol)
   Genes: lor:AYI71_03155 or noa:BKM31_32915 or now:GBF35_11770
2. amygdalin beta-glucosidase, EC 3.2.1.117
   (R)-Prunasin + ALPHA-D-GLUCOSE <-> (R)-Amygdalin + H2O  (cytosol)
   Genes: lor:AYI71_03155 or noa:BKM31_32915 or now:GBF35_11770

Phenylpropanoid biosynthesis
1. Beta-D-Glucosyl-2-Coumarinate Glucohydrolase, EC 3.2.1.21
   beta-D-Glucosyl-2-coumarinate + H2O <-> 2-Coumarinate + beta-D-Glucose  (cytosol)
   Genes: lor:AYI71_03155 or noa:BKM31_32915 or now:GBF35_11770

Synthesis and degradation of ketone bodies
1. Hydroxymethylglutaryl Coa Synthase, Mitochondrial, EC 2.3.3.10, 4.1.3.5
   Acetoacetyl-CoA + H2O + Acetyl-CoA -> HMG-CoA + CoA + H+  (cytosol)
   Genes: lrr:N134_04060

pyruvate fermentation to acetate and lactate I
1. Pyruvate Dehydrogenase, EC 1.2.1.-, 1.2.1.M10, 1.2.4.1
   NAD + CoA + Pyruvate <-> NADH + CO2 + Acetyl-CoA  (cytosol)
   Genes: lrr:N134_03475 or lrr:N134_03470 or lre:Lreu_0634 or lrr:N134_03480 or vmo:VMUT_1161

Lysine degradation
1. glutarate-semialdehyde:NAD+ oxidoreductase, EC 1.2.1.20
   5-Oxopentanoate + H2O + NAD <-> Glutarate + NADH + 2 H+  (cytosol)
   Genes: lre:Lreu_0034

Citrate cycle (TCA cycle)
1. Complex_II, EC 1.3.5.1
   Q + Succinate <-> Fumarate + QH2  (cytosol)
   Genes: lrt:LRI_0435 or pxv:FXF36_03685
2. Fumarate Hydratase, EC 4.2.1.2
   L-Malate <-> H2O + Fumarate  (cytosol)
   Genes: lre:Lreu_1531

Lipopolysaccharide biosynthesis
1. CTP:3-deoxy-D-manno-octulosonate cytidylyltransferase, EC 2.7.7.38
   KDO + CTP -> CMP-KDO + PPi + H+  (cytosol)
   Genes: lyj:FKV23_08795
2. Udp-2,3-Bis(3-Hydroxytetradecanoyl)Glucosamine:2,3-Bis-(3-Hydroxytetradecanoyl)-Alpha-D-Glucosaminyl-1-Phosphate 2,3-Bis(3-Hydroxytetradecanoyl)-Glucosaminyltransferase, EC 2.4.1.182
   UDP-2,3-bis(3-hydroxytetradecanoyl)glucosamine + Lipid X <-> Lipid A disaccharide + UDP  (cytosol)
   Genes: bacc:BRDCF_p905

Aminoacyl-tRNA biosynthesis
1. Glu-Trna(Gln):L-Glutamine Amido-Ligase(Adp-Forming), EC 6.3.5.7
   Glu-tRNA(Gln) + H2O + ATP + L-Glutamine <-> Gln-tRNA(Gln) + ADP + Phosphate + L-Glutamate + H+  (cytosol)
   Genes: lre:Lreu_1441 or lre:Lreu_1442 or tba:TERMP_00398 or lrt:LRI_0534
2. Asp-tRNA(Asn):L-glutamine amido-ligase (ADP-forming), EC 6.3.5.6
   Asn-tRNA(Asn) + ADP + Phosphate + L-Glutamate + 2 H+ <-> Asp-tRNA(Asn) + H2O + ATP + L-Glutamine  (cytosol)
   Genes: lre:Lreu_1441 or lre:Lreu_1442 or lrt:LRI_0534

Caprolactam degradation
1. epsilon-Caprolactone lactonohydrolase, EC 3.1.1.-, 3.1.1.17
   2-Oxepanone + H2O -> 6-Hydroxyhexanoate + H+  (cytosol)
   Genes: lmoi:VV02_16325 or sequ:Q426_07040

cyanate degradation
1. Carbonic acid hydro-lyase, EC 4.2.1.1
   H+ + H2CO3 <-> H2O + CO2  (cytosol)
   Genes: afs:AFR_33170

Phosphonate and phosphinate metabolism
1. acetyl-CoA:demethylphosphinothricin N-acetyltransferase, EC 2.3.1.-, 2.3.1.183
   Demethylphosphinothricin + Acetyl-CoA <-> N-Adpt + CoA + H+  (cytosol)
   Genes: vsp:VS_1280 or gho:AL542_16205
2. Phosphonoacetate phosphonohydrolase, EC 3.11.1.2
   Fosfonet + H2O -> Phosphate + Acetate + H+  (cytosol)
   Genes: pcm:AY601_2826

Geraniol degradation
1. 3-hydroxy-5-methylhex-4-enoyl-CoA:NAD+ oxidoreductase, EC 1.1.1.35
   3-Hydroxy-5-methylhex-4-enoyl-CoA + NAD <-> 5-Methyl-3-oxo-4-hexenoyl-CoA + NADH + H+  (cytosol)
   Genes: lru:HMPREF0538_21246

superpathway of cytosolic glycolysis (plants), pyruvate dehydrogenase and TCA cycle
1. 2-Oxoglutarate dehydrogenase complex, EC 1.2.1.M9, 1.2.4.2, 1.8.1.4
   NAD + CoA + 2-Oxoglutarate <-> NADH + CO2 + Succinyl-CoA  (cytosol)
   Genes: lre:Lreu_0634

ribose phosphorylation
1. D-Ribose Pyranase, EC 5.-.-.-, 5.4.99.-, 5.4.99.62
   Ribose <-> beta-D-Ribofuranose  (cytosol)
   Genes: lrr:N134_02155

trehalose degradation I (low osmolarity)
1. R06113, EC 3.2.1.122, 3.2.1.93
   H2O + Trehalose 6-phosphate <-> beta-D-Glucose + beta-D-Glucose 6-phosphate  (cytosol)
   Genes: elp:P12B_c3817

Glycosphingolipid biosynthesis - ganglio series
1. N-Acetyl-D-galactosaminyl-(N-acetylneuraminyl)-D-galactosyl-D- glucosylceramide N-acetylhexosaminohydrolase, EC 3.2.1.52
   GM2 + H2O <-> N-Acetyl-beta-D-galactosamine + GM3  (cytosol)
   Genes: vig:BKP57_05100 or gdj:Gdia_1396

Biosynthesis of ansamycins
1. 1-deoxy-1-imino-D-erythrose 4-phosphate synthase, EC 2.2.1.1
   Aminofructose 6-phosphate + ribose-5-phosphate <-> Iminoerythrose 4-phosphate + Sedoheptulose7-phosphate  (cytosol)
   Genes: apv:Apar_0129

unsaturated, even numbered fatty acid beta-oxidation
1. Atech2, EC 4.2.1.119, 4.2.1.17, 4.2.1.55
   3-Hydroxybutanoyl-CoA <-> H2O + Crotonyl-CoA  (cytosol)
   Genes: dex:HWD60_13890

L-lysine biosynthesis I
1. L-Aspartate-4-Semialdehyde Hydro-Lyase (Adding Pyruvate And Cyclizing), EC 4.2.1.52
   Pyruvate + L-Aspartate4-semialdehyde -> Dihydrodipicolinate + 2 H2O + H+  (cytosol)

rubber biosynthesis
1. Farnesyl Diphosphate:Isopentenyl Diphosphate Farnesyl Cistransferase, EC 2.5.1.-
   Isopentenyldiphosphate + Farnesyldiphosphate -> trans,trans,cis-Geranylgeranyl diphosphate + PPi + H+  (cytosol)

poly(ribitol phosphate) wall teichoic acid biosynthesis I (B. subtilis)
1. Udp-N-Acetyl-D-Mannosamine:N-Acetyl-Beta-D-Glucosaminyldiphosphoundecaprenol Beta-1,4-N-Acetylmannosaminyltransferase, EC 2.4.1.187
   Undecaprenyl diphospho N-acetyl-glucosamine + UDP-N-acetyl-D-mannosamine <-> N-Acetyl-beta-D-mannosaminyl-1,4-N-acetyl-D- glucosaminyldiphosphoundecaprenol + UDP  (cytosol)

iron reduction and absorption
1. RXN-9458.ce
   2 Fe2+ [extracellular] <-> 2 Fe2+ [cytosol]

nitrate reduction I (denitrification)
1. Trans-Rxn0-239.Cp
   Nitrite [extracellular] + Nitrate [extracellular] <-> Nitrite [cytosol] + Nitrate [cytosol]

pyoverdine I biosynthesis
1. RXN-11126
   2 N5-formyl-N5-hydroxy-L-ornithine + 2 L-Threonine + L-2,4-Diaminobutyrate + L-Glutamate + L-Lysine + L-Arginine + 2 L-Serine + L-Tyrosine <-> ferribactin + 12 H2O  (cytosol)
2. rxn42091_c
   11 ATP + L-Glutamate + L-Lysine + L-Arginine + 2 L-Serine + L-Tyrosine + 2 L-Threonine + L-2,4-Diaminobutyrate + 2 N5-formyl-N5-hydroxy-L-ornithine <-> H2O + 11 PPi + 11 AMP + 22 H+ + ferribactin  (cytosol)

nitrate reduction V (assimilatory)
1. Nitrite reductase (NAD(P)H), EC 1.7.1.4
   3 NADH-P-OR-NOP + 4 H+ + Nitrite <-> 3 NAD(P)+ + 2 H2O + NH3  (cytosol)

Bisphenol degradation
1. 4-Hydroxyphenylacetate Hydrolase, EC 3.1.1.-, 3.1.1.2
   4-Hydroxyphenylacetate + H2O <-> Quinol + Acetate  (cytosol)

indole-3-acetate degradation
1. Anthranilate Hydroxylase, EC 1.14.12.1
   O2 + 3 H+ + Anthranilate + NADH-P-OR-NOP <-> CO2 + NH3 + Catechol + NAD(P)+  (cytosol)

nitrate reduction II (assimilatory)
1. Ferredoxin-Nitrite Reductase, EC 1.7.7.1
   6 Oxidized-ferredoxins + 2 H2O + NH3 <-> 6 Reduced-ferredoxins + 7 H+ + Nitrite  (cytosol)

4-aminophenol degradation
1. benzene-1,4-diol synthase, EC 3.5.4.-
   H2O + H+ + p-Aminophenol <-> NH3 + Quinol  (cytosol)

enterobacterial common antigen biosynthesis
1. Udp-N-Acetyl-D-Glucosamine:Undecaprenyl-Phosphate N-Acetyl-D-Glucosamine Phosphotransferase, EC 2.7.8.33
   UDP-N-acetylglucosamine + Undecaprenylphosphate <-> UMP + Undecaprenyl diphospho N-acetyl-glucosamine  (cytosol)

superpathway of branched chain amino acid biosynthesis
1. rxn45899_c
   L-Threonine <-> H2O + 2-Aminobut-2-enoate  (cytosol)

1,3-propanediol biosynthesis (engineered)
1. D-glucose transport in via proton symport (periplasm)
   D-Glucose [extracellular] + H+ [extracellular] <-> D-Glucose [cytosol] + H+ [cytosol]

hydrogen production I
1. bifurcating [FeFe] hydrogenase, EC 1.12.1.4
   NAD + 2 H2 + 2 Oxidized-ferredoxins <-> NADH + 3 H+ + 2 Reduced-ferredoxins  (cytosol)

nitrite-dependent anaerobic methane oxidation
1. R09996
   2 NO <-> O2 + N2  (cytosol)